One subsystem of EMBL GEMs Cellulosimicrobium cellulans JZ5, a genome-scale metabolic model of Cellulosimicrobium cellulans JZ5: 4 reactions and 5 genes.
The model file names no subsystems; reactions are grouped by the subsystem or pathway that their identifiers have in BiGG, VMH, KEGG or MetaCyc, so a group may be only a fragment of its pathway.

1. Hydroxyacylglutathione hydrolase, EC 3.1.2.6
   H2O + (R)-S-Lactoylglutathione -> Reduced glutathione + H+ + D-Lactate  (cytosol)
   Genes: WP_069385875.1 or WP_083259691.1

2. Lacaldehyde reductase (R-propane-1,2-diol forming), EC 1.1.1.77
   H+ + D-Lactaldehyde + NADH <-> (R)-Propane-1,2-diol + NAD+  (cytosol)

3. Methylglyoxal synthase, EC 4.2.3.3
   Dihydroxyacetone phosphate -> Methylglyoxal + Phosphate  (cytosol)
   Genes: none (spontaneous)

4. Aldose reductase (methylglyoxal), EC 1.1.1.-
   H+ + Methylglyoxal + NADPH -> Acetol + NADP+  (cytosol)
   Genes: WP_069385783.1 or WP_069386097.1 or WP_069386877.1

Genes: WP_069385783.1, WP_069386097.1, WP_069386877.1, WP_069385875.1, WP_083259691.1

Subsystem: Methylglyoxal Metabolism